One subsystem of Barnesiella_intestinihominis_YIT_11860_SEED_model (LuisSoares/MMinte), a genome-scale metabolic model of Barnesiella intestinihominis YIT 11860: 3 reactions and 7 genes.
The model file names no subsystems; reactions are grouped by the subsystem or pathway that their identifiers have in BiGG, VMH, KEGG or MetaCyc, so a group may be only a fragment of its pathway.

- NAD + L-Malate ⇌ NADH + Oxaloacetate + H+ in the cytosol_0. (S)-malate:NAD+ oxidoreductase (EC 1.1.1.299, 1.1.1.37), encoded by (fig|742726.3.peg.1074 or RefSeq.742726.3.ADLE01000002.CDS.37577.38515.rev or fig|742726.3.peg.792) or (fig|742726.3.peg.1074 or RefSeq.742726.3.ADLE01000002.CDS.37577.38515.rev or fig|742726.3.peg.792).
- H2O + Acetyl-CoA + Oxaloacetate → CoA + H+ + Citrate in the cytosol_0. acetyl CoA oxaloacetate C acetyltransferase thioester hydrolysing (EC 2.3.3.1, 2.3.3.16, 2.3.3.3), encoded by fig|742726.3.peg.1739 or RefSeq.742726.3.ADLE01000011.CDS.118336.119832.fwd.
- L-Malate ⇌ H2O + Fumarate in the cytosol_0. S malate hydro lyase fumarate forming (EC 4.2.1.2), encoded by fig|742726.3.peg.752 or RefSeq.742726.3.ADLE01000001.CDS.839536.841176.fwd.

Subsystem: Citrate cycle (TCA cycle)